One subsystem of KBase model GCF_000299455.1, a genome-scale metabolic model of Escherichia coli O104:H4 str. 2011C-3493: 15 reactions and 24 genes.
The model file names no subsystems; reactions are grouped by the subsystem or pathway that their identifiers have in BiGG, VMH, KEGG or MetaCyc, so a group may be only a fragment of its pathway.

reaction | equation | compartment | EC | gene rule | PMID
(R)-Glycerate:NAD+ oxidoreductase | NAD + Glycerate <=> NADH + H+ + Tartronate semialdehyde | cytosol | 1.1.1.60 | O3K_18950 and O3K_03320 | -
hydroxypyruvate aldose-ketose-isomerase | Hydroxypyruvate <=> Tartronate semialdehyde | cytosol | 5.3.1.22 | O3K_18955 and O3K_05855 | -
(R)-Glycerate:NADP+ oxidoreductase | NADP + Glycerate <=> NADPH + H+ + Tartronate semialdehyde | cytosol | 1.1.1.60 | O3K_18950 and O3K_03320 | -
isocitrate glyoxylate-lyase (succinate-forming) | Isocitrate <=> Succinate + Glyoxalate | cytosol | 4.1.3.1 | O3K_23805 | -
glyoxylate carboxy-lyase (dimerizing; tartronate-semialdehyde-forming) | 2 Glyoxalate + H+ => CO2 + Tartronate semialdehyde | cytosol | 4.1.1.47 | O3K_18960 | -
4-hydroxy-2-oxoglutarate glyoxylate-lyase (pyruvate-forming) | 4-Hydroxy-2-oxoglutarate <=> Pyruvate + Glyoxalate | cytosol | 4.1.3.16, 4.1.3.42 | O3K_10685 | -
(R,R)-tartrate hydro-lyase (oxaloacetate-forming) | Tartrate => H2O + Oxaloacetate | cytosol | 4.2.1.32 | O3K_03640 or O3K_03645 | -
glycolaldehyde:NAD+ oxidoreductase | H2O + NAD + Glycolaldehyde => NADH + 2 H+ + Glycolate | cytosol | 1.2.1.21 | O3K_13420 | -
Glycolate:oxygen 2-oxidoreductase | O2 + Glycolate => H2O2 + Glyoxalate | cytosol | 1.1.3.15 | O3K_04060 | -
hydrogen-peroxide:hydrogen-peroxide oxidoreductase | 2 H2O2 => 2 H2O + O2 | cytosol | 1.11.1.21, 1.11.1.6 | O3K_11305 and O3K_24120 | -
tartrate dehydrogenase | NAD + Tartrate <=> NADH + H+ + Oxaloglycolate | cytosol | 1.1.1.93 | O3K_10950 | -
meso-Tartaric acid:NAD+ oxidoreductase | NAD + meso-Tartrate <=> NADH + H+ + Oxaloglycolate | cytosol | 1.1.1.93 | O3K_10950 | -
10-Formyltetrahydrofolate amidohydrolase | H2O + 10-Formyltetrahydrofolate => Formate + H+ + Tetrahydrofolate | cytosol | 3.5.1.10 | O3K_14490 | -
Formate:NAD+ oxidoreductase | NAD + Formate => NADH + CO2 | cytosol | 1.17.1.9, 1.2.1.2 | O3K_13115 or O3K_13120 or O3K_12990 or (O3K_24400 and O3K_24395) or O3K_24410 or O3K_24405 or O3K_24390 | -
2-Phosphoglycolate phosphohydrolase | H2O + 2-Phosphoglycolate => Phosphate + Glycolate | cytosol | 3.1.3.18 | O3K_02145 | -

Genes: O3K_18950, O3K_03320, O3K_23805, O3K_03640, O3K_03645, O3K_18955, O3K_05855, O3K_13420, O3K_11305, O3K_24120, O3K_18960, O3K_10950, O3K_04060, O3K_10685, O3K_14490, O3K_13115, O3K_13120, O3K_12990, O3K_24400, O3K_24395, O3K_24410, O3K_24405, O3K_24390, O3K_02145

Subsystem: Glyoxylate and dicarboxylate metabolism